# Cyanoamino acid metabolism - Ectopseudomonas mendocina NK-01
KEGG pathway pmk00460
Organism: Ectopseudomonas mendocina NK-01 (Prokaryotes > Bacteria > other Gammaproteobacteria > Ectopseudomonas)
Projected from a reference pathway through KEGG orthologs, so not all of it need apply to this organism.
Class: Metabolism > Metabolism of other amino acids

[Reactions]
  L-Asparagine => L-Aspartate. L-Asparagine + H2O <=> L-Aspartate + Ammonia (R00485, EC 3.5.1.1). Catalysed by L-asparaginase: MDS_0152.
  3-Cyano-L-alanine => gamma-Glutamyl-beta-cyanoalanine. 3-Cyano-L-alanine + L-Glutamate <=> gamma-Glutamyl-beta-cyanoalanine + H2O (R03970, EC 2.3.2.2). Catalysed by gamma-glutamyltranspeptidase / glutathione hydrolase: MDS_4515.
  3-Aminopropiononitrile => gamma-Glutamyl-beta-aminopropiononitrile. 3-Aminopropiononitrile + L-Glutamate <=> gamma-Glutamyl-beta-aminopropiononitrile + H2O (R03971, EC 2.3.2.2). Catalysed by gamma-glutamyltranspeptidase / glutathione hydrolase: MDS_4515.
  Dhurrin => (S)-4-Hydroxymandelonitrile. Dhurrin + H2O <=> (S)-4-Hydroxymandelonitrile + beta-D-Glucose (R10035, EC 3.2.1.21). Catalysed by beta-glucosidase: MDS_3536.
  Glycine <=> L-Serine. 5,10-Methylenetetrahydrofolate + Glycine + H2O <=> Tetrahydrofolate + L-Serine (R00945, EC 2.1.2.1). Catalysed by glycine hydroxymethyltransferase: MDS_1559, MDS_1373, MDS_4451, MDS_0862, MDS_0871.
  Prunasin => Mandelonitrile. Prunasin + H2O <=> Mandelonitrile + D-Glucose (R02558, EC 3.2.1.21). Catalysed by beta-glucosidase: MDS_3536.
  Amygdalin => Prunasin. Prunasin + D-Glucose <=> Amygdalin + H2O (R02985, EC 3.2.1.21). Catalysed by beta-glucosidase: MDS_3536.
  Lotaustralin => (2R)-2-Hydroxy-2-methylbutanenitrile. Lotaustralin + H2O <=> (2R)-2-Hydroxy-2-methylbutanenitrile + beta-D-Glucose (R10039, EC 3.2.1.21). Catalysed by beta-glucosidase: MDS_3536.
  Linamarin => Acetone cyanohydrin. Linamarin + H2O <=> Acetone cyanohydrin + beta-D-Glucose (R10040, EC 3.2.1.21). Catalysed by beta-glucosidase: MDS_3536.
